bin_086 (David-Lee86/min-com-choc): zymosterol biosynthesis
Organism: an organism or community that the file does not name
8 reactions and 3 genes.

1. Lanosterol,NADPH:oxygen oxidoreductase (14-methyl cleaving) (RXN3O-130)
   lanosterol + 3 dioxygen + 3 a reduced [NADPH-hemoprotein reductase] -> 4,4-dimethyl-5-α-cholesta-8,14,24-trien-3-β-ol + formate + 3 an oxidized [NADPH-hemoprotein reductase] + 4 H2O + H+  (cytosol)
   Genes: (bin_086_contig2_375938_376630_-) or (bin_086_contig2_376729_377520_-)

2. 14-demethyllanosterol Δ14 reductase (RXN66-306)
   4,4-dimethyl-5-α-cholesta-8,14,24-trien-3-β-ol + NADPH + H+ -> 14-demethyllanosterol + NADP+  (cytosol)

3. RXN-13712
   14-demethyllanosterol + 3 dioxygen + 6 a ferrocytochrome b5 + 5 H+ -> 4α-carboxy-4β-methyl-5α-cholesta-8,24-dien-3β-ol + 6 a ferricytochrome b5 + 4 H2O  (cytosol)

4. rxn07325 (RXN66-313)
   4α-carboxy-4β-methyl-5α-cholesta-8,24-dien-3β-ol + NAD(P)+ -> 3-dehydro-4-methylzymosterol + NAD(P)H + CO2  (cytosol)
   Genes: bin_086_contig7_364247_365326_-

5. 4alpha-methylzymosterol:NADP+ 3-oxidoreductase (RXN66-314)
   H+ + 3-dehydro-4-methylzymosterol + NADPH -> 4α-methyl-zymosterol + NADP+  (cytosol)

6. 4-methylsterol monooxygenase (RXN-13709)
   4α-methyl-zymosterol + 3 dioxygen + 6 a ferrocytochrome b5 + 5 H+ -> 4α-carboxy-5α-cholesta-8,24-dien-3β-ol + 6 a ferricytochrome b5 + 4 H2O  (cytosol)

7. RXN66-318
   4α-carboxy-5α-cholesta-8,24-dien-3β-ol + NAD(P)+ -> zymosterone + NAD(P)H + CO2  (cytosol)
   Genes: bin_086_contig7_364247_365326_-

8. zymosterol 3-dehydrogenase (RXN66-319)
   H+ + zymosterone + NADPH -> zymosterol + NADP+  (cytosol)

Genes: bin_086_contig7_364247_365326_-, bin_086_contig2_375938_376630_-, bin_086_contig2_376729_377520_-